A KEGG organism pathway
Organism: Escherichia coli O18:K1:H7 IHE3034 (ExPEC) (Prokaryotes > Bacteria > Enterobacteria > Escherichia)
Derived from the reference map by orthology, which does not show that the pathway is active here.

Genes:
* gapC (ECOK1_1582): glyceraldehyde-3-phosphate dehydrogenase (phosphorylating) [K00134; EC 1.2.1.12]
* gapA (ECOK1_1898): gIyceraldehyde-3-phosphate dehydrogenase (phosphorylating) [K00134; EC 1.2.1.12]

Name of this pathway: Pathogenic Escherichia coli infection - Escherichia coli O18:K1:H7 IHE3034 (ExPEC)
KEGG pathway eih05130
Class: Human Diseases > Infectious disease: bacterial
